1334_or_mb1_mdr_rdr_dp_mb2_lib_bz_fix (JorgeAEP/JorgeEspejel_MasterThesis): Fatty acid activation
Organism: an organism or community that the file does not name
8 reactions and 2 genes.
The model file names no subsystems; reactions are grouped by the subsystem or pathway that their identifiers have in BiGG, VMH, KEGG or MetaCyc, so a group may be only a fragment of its pathway.

reaction | equation | compartment | EC | gene rule | PMID
FACOAL160: Fatty acid  CoA ligase  hexadecanoate | ATP + CoA + Hexadecanoate (n-C16:0) → AMP + Palmitoyl-CoA (n-C16:0CoA) + Diphosphate | cytosol | 6.2.1.3 | BIPGIN_02876 or BIPGIN_03775 | -
FACOAL161: Fatty acid  CoA ligase  hexadecenoate | ATP + CoA + Hexadecenoate (n-C16:1) → AMP + Hexadecenoyl-CoA (n-C16:1CoA) + Diphosphate | cytosol | - | BIPGIN_02876 or BIPGIN_03775 | -
FACOAL180: Fatty acid  CoA ligase  octadecanoate | ATP + CoA + Octadecanoate (n-C18:0) → AMP + Diphosphate + Stearoyl-CoA (n-C18:0CoA) | cytosol | 6.2.1.3 | BIPGIN_02876 | -
FACOAL181: Fatty acid  CoA ligase  octadecenoate | ATP + CoA + Octadecenoate (n-C18:1) → AMP + Octadecenoyl-CoA (n-C18:1CoA) + Diphosphate | cytosol | - | BIPGIN_02876 or BIPGIN_03775 | -
FACOAL1812: Fatty-acid--CoA ligase | ATP + CoA + Vaccenic acid → AMP + Diphosphate + Vaccenyl coenzyme A | cytosol | - | BIPGIN_02876 | -
FACOAL1821: Linoleic acid:CoA ligase (AMP-forming) | ATP + CoA + Linoleic acid (all cis C18:2) n-6 → AMP + Linoleic coenzyme A + Diphosphate | cytosol | 6.2.1.3 | BIPGIN_02876 | -
FACOAL200: Fatty-acid--CoA ligase | Arachidic acid + ATP + CoA ⇌ AMP + Arachidyl coenzyme A + Diphosphate | cytosol | - | - | -
FACOAL80: Fatty-acid--CoA ligase (octanoate) | ATP + CoA + Octanoate (n-C8:0) → AMP + Octanoyl-CoA (n-C8:0CoA) + Diphosphate | cytosol | 6.2.1.3 | BIPGIN_02876 | -